One subsystem of No description (dengxiao01/model_contorl), a genome-scale metabolic model of Candidatus Koribacter versatilis Ellin345: 7 reactions and 7 genes.
The model file names no subsystems; reactions are grouped by the subsystem or pathway that their identifiers have in BiGG, VMH, KEGG or MetaCyc, so a group may be only a fragment of its pathway.

reaction | equation | compartment | EC | gene rule | PMID
mnxr138059 | H(+) + fumarate + L-arginine <=> N-(L-Arginino)succinate | generic compartment 1 | 4.3.2.1 | argH;Acid345_4157 | -
mnxr138060 | L-aspartate + ATP + L-citrulline <=> diphosphate + N-(L-Arginino)succinate + AMP | generic compartment 1 | 6.3.4.5 | argG;Acid345_4158 | -
mnxr188451 | S-methyl-5'-thioadenosine + phosphate <=> S-methyl-5-thio-alpha-D-ribose 1-phosphate + adenine | generic compartment 1 | 2.4.2.28 | mtnP;Acid345_2626 | -
mnxr188460 | S-methyl-5-thio-alpha-D-ribose 1-phosphate <=> S-methyl-5-thio-D-ribulose 1-phosphate | generic compartment 1 | 5.3.1.23 | mtnA;Acid345_1175 | -
mnxr95256 | N-acetyl-L-glutamyl 5-phosphate + ADP <=> ATP + N-acetyl-L-glutamate | generic compartment 1 | 2.7.2.8 | argB;Acid345_4160 | -
mnxr96485 | carbamoyl phosphate + 2 H(+) + 2 ADP + L-glutamate + phosphate <=> L-glutamine + 2 ATP + hydrogencarbonate + H2O | generic compartment 1 | 6.3.4.16, 6.3.5.5 | carB;Acid345_2197 | -
mnxr99896 | L-glutamate 5-semialdehyde + NADP(+) + phosphate <=> L-glutamyl 5-phosphate + H(+) + NADPH | generic compartment 1 | 1.2.1.41 | proA;Acid345_1268 | -

Subsystem: Arginine and proline metabolism